Cysteine and methionine metabolism in Saccharomyces cerevisiae S288C
Subsystem of The Consensus Genome-Scale Metabolic Model of Yeast (hongzhonglu/digital_cell_course), a genome-scale metabolic model of Saccharomyces cerevisiae S288C. It holds 22 reactions and 23 genes.

reaction | equation | compartment | EC | gene rule | PMID
r_0075: 5'-methylthioadenosine phosphorylase | 5'-S-methyl-5'-thioadenosine + phosphate → adenine + S-methyl-5-thio-alpha-D-ribose 1-phosphate | cytoplasm | 2.4.2.28 | MEU1 | 14506228
r_0087: 5-methylthioribose-1-phosphate isomerase | S-methyl-5-thio-alpha-D-ribose 1-phosphate ⇌ S-methyl-5-thio-D-ribulose 1-phosphate | cytoplasm | - | MRI1 | 14506228
r_0086: 5-methylthio-5-deoxy-D-ribulose 1-phosphate dehydratase | S-methyl-5-thio-D-ribulose 1-phosphate → 5-(methylsulfanyl)-2,3-dioxopentyl phosphate + H2O | cytoplasm | - | MDE1 | 14506228
r_0013: 2,3-diketo-5-methylthio-1-phosphopentane degradation reaction | 5-(methylsulfanyl)-2,3-dioxopentyl phosphate + 3 H2O → 4-methylthio-2-oxobutanoate + formate + 6 H+ + phosphate | cytoplasm | 1.13.11.54, 3.1.3.77 | UTR4 and ADI1 | 14506228
r_0026: 2-keto-4-methylthiobutyrate transamination | 4-methylthio-2-oxobutanoate + L-glutamate → 2-oxoglutarate + L-methionine | cytoplasm | - | BAT1 or BAT2 or ARO8 or ARO9 | 14506228
r_4355: 2-aminobutanoate:2-oxoglutarate aminotransferase | 2-oxobutanoate + L-glutamate ⇌ 2-oxoglutarate + 2-aminobutanoate | cytoplasm | 2.6.1.42 | - | -
r_0726: methionine adenosyltransferase | ATP + H2O + L-methionine → diphosphate + phosphate + S-adenosyl-L-methionine | cytoplasm | 2.5.1.6 | SAM2 or SAM1 | 194884
r_0359: diphthine synthase | 2-(3-amino-3-carboxypropyl)-L-histidine + S-adenosyl-L-methionine → 2-[3-carboxy-3-(methylammonio)propyl]-L-histidine + H+ + S-adenosyl-L-homocysteine | cytoplasm | 2.1.1.314 | DPH5 | 1508200
r_0144: adenosylhomocysteinase | H2O + S-adenosyl-L-homocysteine → adenosine + L-homocysteine | cytoplasm | 3.3.1.1 | SAH1 | 15556636
r_0544: homocysteine S-methyltransferase | L-homocysteine + S-adenosyl-L-methionine → H+ + L-methionine + S-adenosyl-L-homocysteine | cytoplasm | 2.1.1.10 | MHT1 or SAM4 | 11013242
r_4397: N-Acyl-Aliphatic-L-Amino Acid Amidohydrolase | H2O + N(alpha)-acetyl-L-methionine ⇌ acetate + L-methionine | cytoplasm | 3.5.1.14 | - | -
r_0727: methionine synthase | 5-methyltetrahydrofolate + L-homocysteine → L-methionine + THF | cytoplasm | 2.1.1.14 | MET6 | 16083849
r_4484: O4-succinyl-L-homoserine:hydrogen sulfide S-(3-amino-3-carboxypropyl)transferase; O-succinyl-L-homoserine succinate-lyase (adding hydrogen sulfide) | hydrogen sulfide + O-succinyl-L-homoserine ⇌ L-homocysteine + succinate | cytoplasm | 2.5.1.-, 2.5.1.48 | STR2 or HSU1 or YML082W | -
r_0815: O-succinylhomoserine lyase (L-cysteine) | L-cysteine + O-succinyl-L-homoserine ⇌ H+ + L-cystathionine + succinate | cytoplasm | 4.4.1.1 | HSU1 or YML082W or CYS3 | 8511969
r_0310: cystathionine g-lyase | H2O + L-cystathionine → 2-oxobutanoate + ammonium + L-cysteine | cytoplasm | 4.4.1.1 | CYS3 | 1577698
r_0311: cystathionine gamma-synthase | L-cysteine + O-acetyl-L-homoserine → acetate + H+ + L-cystathionine | cytoplasm | 2.5.1.48 | STR2 | 10821189
r_4380: Amino-Acid N-Acetyltransferase | CoA + H+ + N-acetyl-L-cysteine ⇌ acetyl-CoA + L-cysteine | cytoplasm | - | - | -
r_0549: homoserine O-trans-acetylase | acetyl-CoA + L-homoserine → CoA + O-acetyl-L-homoserine | cytoplasm | 2.3.1.31 | MET2 | 16232856
r_4274: O-Succinyl-L-homoserine succinate-lyase (deaminating; 2-oxobutanoate-forming) | H2O + O-succinyl-L-homoserine → 2-oxobutanoate + ammonium + H+ + succinate | cytoplasm | 2.5.1.48 | HSU1 or YML082W | -
r_4325: Iron sulfur cluster assembly protein 2, mitochondrial (Iron sulfur cluster scaffold protein 2) | S-sulfanyl-[L-cysteine desulfurase] + [disordered-form [Fe-S] cluster scaffold protein] → S-sulfanyl-[cysteine desulfurase]-[disordered-form scaffold protein] complex | mitochondrion | - | ISU2 or ISU1 | -
r_4374: 3-Sulfino-L-alanine 4-carboxy-lyase | H2O + 3-sulfino-L-alanine → H+ + L-alanine + sulphite | cytoplasm | 3.13.1.- | - | -
r_4411: L-cysteate bisulfite-lyase (deaminating) | H2O + L-cysteate → ammonium + H+ + pyruvate + sulphite | cytoplasm | 4.4.1.25 | - | -